Cardiolipin Biosynthesis CL(11:0/i-15:0/19:0/22:0) (SMP0187968)

Organism: Homo sapiens
Category: Metabolite Pathway / Metabolic

Summary:
Cardiolipin (CL) is an important component of the inner mitochondrial membrane where it constitutes about 20% of the total lipid composition. It is essential for the optimal function of numerous enzymes that are involved in mitochondrial energy metabolism (Wikipedia). Cardiolipin biosynthesis occurs mainly in the mitochondria, but there also exists an alternative synthesis route for CDP-diacylglycerol that takes place in the endoplasmic reticulum. This second route may supplement this pathway. All membrane-localized enzymes are coloured dark green in the image. First, dihydroxyacetone phosphate (or glycerone phosphate) from glycolysis is used by the cytosolic enzyme glycerol-3-phosphate dehydrogenase [NAD(+)] to synthesize sn-glycerol 3-phosphate. Second, the mitochondrial outer membrane enzyme glycerol-3-phosphate acyltransferase esterifies an acyl-group to the sn-1 position of sn-glycerol 3-phosphate to form 1-acyl-sn-glycerol 3-phosphate (lysophosphatidic acid or LPA). Third, the enzyme 1-acyl-sn-glycerol-3-phosphate acyltransferase converts LPA into phosphatidic acid (PA or 1,2-diacyl-sn-glycerol 3-phosphate) by esterifying an acyl-group to the sn-2 position of the glycerol backbone. PA is then transferred to the inner mitochondrial membrane to continue cardiolipin synthesis. Fourth, magnesium-dependent phosphatidate cytidylyltransferase catalyzes the conversion of PA into CDP-diacylglycerol. Fifth, CDP-diacylglycerol--glycerol-3-phosphate 3-phosphatidyltransferase synthesizes phosphatidylglycerophosphate (PGP). Sixth, phosphatidylglycerophosphatase and protein-tyrosine phosphatase dephosphorylates PGP to form phosphatidylglycerol (PG). Last, cardiolipin synthase catalyzes the synthesis of cardiolipin by transferring a phosphatidyl group from a second CDP-diacylglycerol to PG. It requires a divalent metal cation cofactor.

References:
PMID 16678169, PMID 21173190, PMID 22409430, PMID 16460752, PMID 24549054, PMID 7772607, PMID 14702039, PMID 17974005